One subsystem of Genome-scale model of Yarrowia lipolytica W29 (yhong075-sketch/iyali26_gem), a genome-scale metabolic model of Yarrowia lipolytica: 6 reactions and 1 gene.

reaction | equation | compartment | EC | gene rule | PMID
leukotriene A4 hydrolase | H2O + leukotriene A4 <-> (5S,6S)-di-HETE | cytoplasm | 3.3.2.10, 3.4.11.- | COBRAProtein477 [YALI1F00472g] | -
leukotriene A4 hydrolase | H2O + leukotriene A4 <-> (5S,6S)-di-HETE | nucleus | 3.3.2.10, 3.4.11.- | COBRAProtein477 [YALI1F00472g] | -
leukotriene A4 hydrolase | H2O + leukotriene A4 <-> Delta(6)-trans,Delta(8)-cis-leukotriene B4 | cytoplasm | 3.3.2.10, 3.4.11.- | COBRAProtein477 [YALI1F00472g] | -
leukotriene A4 hydrolase | H2O + leukotriene A4 <-> Delta(6)-trans,Delta(8)-cis-leukotriene B4 | nucleus | 3.3.2.10, 3.4.11.- | COBRAProtein477 [YALI1F00472g] | -
leukotriene A4 hydrolase | H2O + leukotriene A4 <-> leukotriene B4 | cytoplasm | 3.3.2.6, 3.3.2.10, 3.4.11.- | COBRAProtein477 [YALI1F00472g] | -
leukotriene A4 hydrolase | H2O + leukotriene A4 <-> leukotriene B4 | nucleus | 3.3.2.6, 3.3.2.10, 3.4.11.- | COBRAProtein477 [YALI1F00472g] | -

Subsystem: Arachidonic acid metabolism